Toluene degradation in Escherichia coli O9:H4 (strain HS)
Subsystem of Path2Models BMID000000141285, a genome-scale metabolic model of Escherichia coli O9:H4 (strain HS). It holds 5 reactions and 7 genes.
The model assigns no subsystems; reactions are grouped by the KEGG pathway of their KEGG reaction, so a group may be only a fragment of its pathway. Arrows are two-way because the pipeline did not curate directions.

reaction | equation | compartment | EC | gene rule | PMID
dienelactone hydrolase | H2O + 3-Chloro-2-methyldienelactone <-> H(+) + 3-chloro-2-methyl-maleylacetate | intracellular | 3.1.1.45 | EcHS_A4054 | -
dienelactone hydrolase | H2O + 2-chloro-5-methyl-dienelactone <-> H(+) + 2-chloro-5-methyl-maleylacetate | intracellular | 3.1.1.-, 3.1.1.45 | EcHS_A4054 | -
Toluene,NADPH:oxogen oxidoreductase (3-hydroxylating) | H2O + 3-phenylphenol + NADP(+) <-> H(+) + dioxygen + NADPH + toluene | intracellular | 1.14.13.- | EcHS_A0790 | -
toluene,NADH:oxygen oxidoreductase (1,2-hydroxylating) | H(+) + NADH(2-) + dioxygen + toluene <-> toluene-cis-1,2-dihydrodiol + NAD(+) | intracellular | 1.14.12.11 | EcHS_A2692 or EcHS_A2694 | -
R05599 | H2O + (E)-2-benzylidenesuccinyl-CoA(5-) <-> 2-carboxymethyl-3-hydroxyphenylpropionyl-CoA | intracellular | 4.2.1.- | MetaCyc_GHHI_1467_MONOMER or MetaCyc_GHHI_1473_MONOMER or MetaCyc_GHHI_4444_MONOMER | -

Genes: EcHS_A2692, EcHS_A2694, EcHS_A4054, EcHS_A0790, MetaCyc_GHHI_1467_MONOMER, MetaCyc_GHHI_1473_MONOMER, MetaCyc_GHHI_4444_MONOMER